iCHO2441 (HamedRst/GEM-engine): Taurine and hypotaurine metabolism
Organism: an organism or community that the file does not name
7 reactions and 3 genes.
The model file names no subsystems; reactions are grouped by the subsystem or pathway that their identifiers have in BiGG, VMH, KEGG or MetaCyc, so a group may be only a fragment of its pathway.

1. Cysteamine oxygenase (CYSAMO), EC 1.13.11.19
   O2 + Cysteaminium; 2-sulfanylethanaminium => H+ + Hypotaurine; 2-Aminoethanesulfinic acid  (cytosol)

2. Hypotaurine oxidase (HYPTROX)
   O2 + 2 Hypotaurine; 2-Aminoethanesulfinic acid => 2 Taurine; 2-aminoethanesulfonic acid  (cytosol)

3. taurine transport (sodium symport) (cytosol to peroxisome) (TAURtcx2)
   2 Sodium (1+) [cytosol] + Chloride [cytosol] + Taurine; 2-aminoethanesulfonic acid [cytosol] <=> Taurine; 2-aminoethanesulfonic acid [peroxisome] + 2 Sodium (1+) [peroxisome] + Chloride [peroxisome]
   Genes: 100765478

4. cysteine oxidase (CYSO), EC 1.13.11.20
   O2 + L-cysteine => 2 H+ + 3-sulfinato-L-alaninate(2-)  (cytosol)
   Genes: 100760315

5. 3-Sulfino-L-alanine carboxy-lyase (3SALACBOXL), EC 4.1.1.29
   2 H+ + 3-sulfinato-L-alaninate(2-) => CO2 + Hypotaurine; 2-Aminoethanesulfinic acid  (cytosol)
   Genes: 100751520

6. cysteinesulfinic acid oxidase (3SALAOX)
   O2 + 2 H+ + 2 3-sulfinato-L-alaninate(2-) => 2 L-cysteate(1-)  (cytosol)

7. 3-Sulfoalanine carboxy-lyase (LCYSTCBOXL), EC 4.1.1.15, 4.1.1.29
   H+ + L-cysteate(1-) => CO2 + Taurine; 2-aminoethanesulfonic acid  (cytosol)
   Genes: 100751520